One subsystem of B_longum_subsp_infantis (cdanielmachado/carveme_paper), a genome-scale metabolic model of an organism or community that the file does not name: 21 reactions and 14 genes.
The model file names no subsystems; reactions are grouped by the subsystem or pathway that their identifiers have in BiGG, VMH, KEGG or MetaCyc, so a group may be only a fragment of its pathway.

1. Adenosylhomocysteinase, EC 3.3.1.1
   S-Adenosyl-L-homocysteine + H2O ⇌ Adenosine + L-Homocysteine  (cytosol)
   Genes: BAJ69602_1

2. Cystathionine beta synthase, EC 4.2.1.22
   L-Homocysteine + L-Serine → L-Cystathionine + H2O  (cytosol)
   Genes: BAJ69657_1

3. Cystathionine g lyase, EC 4.4.1.1
   L-Cystathionine + H2O → 2-Oxobutanoate + L-Cysteine + Ammonium  (cytosol)
   Genes: BAJ68353_1

4. Metb1, EC 2.5.1.48
   L-Cysteine + O Acetyl L homoserine → Acetate + L-Cystathionine + H+  (cytosol)
   Genes: BAJ68353_1

5. Cystathionine b-lyase, EC 4.4.1.8
   L-Cystathionine + H2O → L-Homocysteine + Ammonium + Pyruvate  (cytosol)
   Genes: BAJ68250_1 or BAJ68353_1 or BAJ68363_1 or BAJ69972_1

6. Homocysteine Methyltransferase, EC 2.1.1.10
   L-Homocysteine + S-Methyl-L-methionine → H+ + 2 L-Methionine  (cytosol)

7. Methionine adenosyltransferase, EC 2.5.1.6
   ATP + H2O + L-Methionine → S-Adenosyl-L-methionine + Phosphate + Diphosphate  (cytosol)
   Genes: BAJ69790_1

8. Methionine synthase, EC 2.1.1.13
   5-Methyltetrahydrofolate + L-Homocysteine → H+ + L-Methionine + 5,6,7,8-Tetrahydrofolate  (cytosol)
   Genes: BAJ69084_1

9. METS, EC 2.1.1.13
   5-Methyltetrahydrofolate + L-Homocysteine → L-Methionine + 5,6,7,8-Tetrahydrofolate  (cytosol)
   Genes: BAJ69084_1

10. O-succinylhomoserine lyase (L-cysteine), EC 2.5.1.48
   L-Cysteine + O-Succinyl-L-homoserine → L-Cystathionine + H+ + Succinate  (cytosol)
   Genes: BAJ68353_1 or BAJ69337_1

11. S-adenosylhomocysteine nucleosidase, EC 3.2.2.9
   S-Adenosyl-L-homocysteine + H2O → Adenine + S-Ribosyl-L-homocysteine  (cytosol)
   Genes: BAJ67960_1

12. S-ribosylhomocysteine cleavage enzyme, EC 4.4.1.21
   S-Ribosyl-L-homocysteine → 4,5-dihydroxy-2,3-pentanedione + L-Homocysteine  (cytosol)
   Genes: BAJ69653_1

13. 4,5-dihydroxy-2,3-pentanedione cyclization (spontaneous)
   4,5-dihydroxy-2,3-pentanedione → (2R,4S)-2-methyl-2,4-dihydroxydihydrofuran-3-one  (cytosol)
   Genes: none (spontaneous)

14. (2R,4S)-2-methyl-2,3,3,4-tetrahydroxytetrahydrofuran synthesis (spontaneous)
   H2O + (2R,4S)-2-methyl-2,4-dihydroxydihydrofuran-3-one → (2R,4S)-2-methyl-2,3,3,4-tetrahydroxytetrahydrofuran  (cytosol)
   Genes: none (spontaneous)

15. Homoserine O trans acetylase, EC 2.3.1.31
   Acetyl-CoA + L-Homoserine ⇌ CoA + O Acetyl L homoserine  (cytosol)
   Genes: BAJ67901_1 or BAJ69337_1

16. O acetylhomoserine  thiol  lyase, EC 2.5.1.49
   Hydrogen sulfide + O Acetyl L homoserine → Acetate + H+ + L-Homocysteine  (cytosol)
   Genes: BAJ68353_1 or BAJ68363_1 or BAJ69337_1 or BAJ69905_1

17. Homoserine O-succinyltransferase, EC 2.3.1.46
   L-Homoserine + Succinyl-CoA → CoA + O-Succinyl-L-homoserine  (cytosol)
   Genes: BAJ67901_1

18. O-succinylhomoserine lyase (H2S), EC 2.5.1.48
   Hydrogen sulfide + O-Succinyl-L-homoserine → H+ + L-Homocysteine + Succinate  (cytosol)
   Genes: BAJ68353_1 or BAJ69337_1

19. O succinylhomoserine lyase  elimination   reversible, EC 4.2.99.9
   H2O + O-Succinyl-L-homoserine → 2-Oxobutanoate + H+ + Ammonium + Succinate  (cytosol)
   Genes: BAJ68353_1

20. L-methionine-S-oxide reductase, EC 1.8.4.14
   L-Methionine Sulfoxide + Reduced thioredoxin → H2O + L-Methionine + Oxidized thioredoxin  (cytosol)
   Genes: BAJ67683_1

21. L-methionine-R-sulfoxide reductase, EC 1.8.4.14
   L-methionine-R-sulfoxide + Reduced thioredoxin → H2O + L-Methionine + Oxidized thioredoxin  (cytosol)
   Genes: BAJ67683_1

Genes: BAJ69602_1, BAJ67960_1, BAJ68353_1, BAJ68363_1, BAJ69337_1, BAJ69905_1, BAJ68250_1, BAJ69972_1, BAJ69657_1, BAJ67901_1, BAJ69790_1, BAJ69084_1, BAJ67683_1, BAJ69653_1

Subsystem: Methionine Metabolism